One subsystem of EMBL GEMs Brochothrix thermosphacta DSM 20171 FSL F6 1036, a genome-scale metabolic model of Brochothrix thermosphacta DSM 20171 FSL F6 1036: 19 reactions and 12 genes.
The model file names no subsystems; reactions are grouped by the subsystem or pathway that their identifiers have in BiGG, VMH, KEGG or MetaCyc, so a group may be only a fragment of its pathway.

1. Adenosylhomocysteinase, EC 3.3.1.1
   S-Adenosyl-L-homocysteine + H2O <=> Adenosine + L-Homocysteine  (cytosol)

2. Cystathionine beta synthase, EC 4.2.1.22
   L-Homocysteine + L-Serine => L-Cystathionine + H2O  (cytosol)

3. Cystathionine b-lyase, EC 4.4.1.8
   L-Cystathionine + H2O => L-Homocysteine + Ammonium + Pyruvate  (cytosol)
   Genes: WP_029091771.1 or WP_029092124.1 or WP_051457416.1

4. Methionine synthase, EC 2.1.1.13
   5-Methyltetrahydrofolate + L-Homocysteine => H+ + L-Methionine + 5,6,7,8-Tetrahydrofolate  (cytosol)
   Genes: WP_029091773.1

5. Methionine adenosyltransferase, EC 2.5.1.6
   ATP + H2O + L-Methionine => S-Adenosyl-L-methionine + Phosphate + Diphosphate  (cytosol)
   Genes: WP_029092482.1

6. Methionine g lyase, EC 4.4.1.11
   H2O + L-Methionine => 2-Oxobutanoate + Ammonium + Methanethiol  (cytosol)

7. Methionine oxidation (spontaneous)
   Hydrogen peroxide + L-Methionine => H2O + L-Methionine Sulfoxide  (cytosol)
   Genes: none (spontaneous)

8. L-methionine-S-oxide reductase, EC 1.8.4.14
   L-Methionine Sulfoxide + Reduced thioredoxin => H2O + L-Methionine + Oxidized thioredoxin  (cytosol)
   Genes: WP_029092205.1 or msrB [WP_029092572_1]

9. Methionine oxidation 2 (spontaneous)
   Hydrogen peroxide + L-Methionine => H2O + L-methionine-R-sulfoxide  (cytosol)
   Genes: none (spontaneous)

10. L-methionine-R-sulfoxide reductase, EC 1.8.4.14
   L-methionine-R-sulfoxide + Reduced thioredoxin => H2O + L-Methionine + Oxidized thioredoxin  (cytosol)
   Genes: msrB [WP_029092572_1]

11. S-adenosylhomocysteine nucleosidase, EC 3.2.2.9
   S-Adenosyl-L-homocysteine + H2O => Adenine + S-Ribosyl-L-homocysteine  (cytosol)
   Genes: BFC19_RS03030 [WP_029091236_1]

12. S-ribosylhomocysteine cleavage enzyme, EC 4.4.1.21
   S-Ribosyl-L-homocysteine => 4,5-dihydroxy-2,3-pentanedione + L-Homocysteine  (cytosol)
   Genes: BFC19_RS09440 [WP_029091376_1]

13. 4,5-dihydroxy-2,3-pentanedione cyclization (spontaneous)
   4,5-dihydroxy-2,3-pentanedione => H2O + 4-hydroxy-5-methyl-3(2H)-furanone  (cytosol)
   Genes: none (spontaneous)

14. Homoserine O trans acetylase, EC 2.3.1.31
   Acetyl-CoA + L-Homoserine <=> Coenzyme A + O Acetyl L homoserine  (cytosol)
   Genes: metX [WP_029090703_1] or WP_029091153.1

15. O acetylhomoserine  thiol  lyase, EC 2.5.1.49
   Hydrogen sulfide + O Acetyl L homoserine => Acetate + H+ + L-Homocysteine  (cytosol)
   Genes: WP_029091153.1

16. Homoserine O-succinyltransferase, EC 2.3.1.46
   L-Homoserine + Succinyl-CoA => Coenzyme A + O-Succinyl-L-homoserine  (cytosol)

17. O succinylhomoserine lyase  H2S, EC 2.5.1.-, 2.5.1.48
   Hydrogen sulfide + O-Succinyl-L-homoserine => L-Homocysteine + Succinate  (cytosol)
   Genes: WP_029091772.1

18. O-succinylhomoserine lyase (H2S), EC 2.5.1.48
   Hydrogen sulfide + O-Succinyl-L-homoserine => H+ + L-Homocysteine + Succinate  (cytosol)
   Genes: WP_029091153.1

19. O succinylhomoserine lyase  elimination   reversible, EC 4.2.99.9
   H2O + O-Succinyl-L-homoserine => 2-Oxobutanoate + H+ + Ammonium + Succinate  (cytosol)
   Genes: WP_029091772.1

Subsystem: Methionine Metabolism